Organism: Homo sapiens
Category: Metabolic

Description:
A triglyceride (TG, triacylglycerol, TAG, or triacylglyceride) is an ester derived from glycerol and three fatty acids. Triglycerides are the main constituents of body fat in humans and other animals, as well as vegetable fat. They are also present in the blood to enable the bidirectional transference of adipose fat and blood glucose from the liver, and are a major component of human skin oils. (Wikipedia) De novo biosynthesis of triglycerides is also known as the phosphatidic acid pathway, and it is mainly associated with the liver and adipose tissue. All membrane-localized enzymes are coloured dark green in the image. First, dihydroxyacetone phosphate (or glycerone phosphate) from glycolysis is used by the cytosolic enzyme glycerol-3-phosphate dehydrogenase [NAD(+)] to synthesize sn-glycerol 3-phosphate. Second, the mitochondrial outer membrane enzyme glycerol-3-phosphate acyltransferase esterifies an acyl-group to the sn-1 position of sn-glycerol 3-phosphate to form 1-acyl-sn-glycerol 3-phosphate (lysophosphatidic acid or LPA). The next three steps are localized to the endoplasmic reticulum membrane. The enzyme 1-acyl-sn-glycerol-3-phosphate acyltransferase converts LPA into phosphatidic acid (1,2-diacyl-sn-glycerol 3-phosphate) by esterifying an acyl-group to the sn-2 position of the glycerol backbone. Next, magnesium-dependent phosphatidate phosphatase catalyzes the conversion of phosphatidic acid into diacylglycerol. Last, the enzyme diacylglycerol O-acyltransferase synthesizes triacylglycerol from diacylglycerol and a fatty acyl-CoA.

Reactions:
1. NADH + Dihydroxyacetone phosphate + Hydrogen Ion => NAD + Glycerol 3-phosphate; enzyme: Glycerol-3-phosphate dehydrogenase [NAD(+)], cytoplasmic (GPD1)
2. Docosanoyl-CoA + Glycerol 3-phosphate => Coenzyme A + LPA(22:0/0:0); enzyme: Glycerol-3-phosphate acyltransferase 1, mitochondrial (GPAM)
3. Eicosanoyl-CoA + LPA(22:0/0:0) => Coenzyme A + PA(22:0/20:0); enzyme: 1-acyl-sn-glycerol-3-phosphate acyltransferase alpha (AGPAT1)
4. Water + PA(22:0/20:0) => DG(22:0/20:0/0:0) + Phosphate; enzyme: Phosphatidate phosphatase LPIN1 (LPIN1)
5. DG(22:0/20:0/0:0) + Nonadecanoyl-CoA => Coenzyme A + TG(22:0/20:0/19:0); enzyme: Diacylglycerol O-acyltransferase 1 (DGAT1)

Linked pathways:
Glycolysis via Dihydroxyacetone phosphate

Proteins:
Glycerol-3-phosphate acyltransferase 1, mitochondrial (GPAM, Q9HCL2); Glycerol-3-phosphate dehydrogenase [NAD(+)], cytoplasmic (GPD1, P21695); 1-acyl-sn-glycerol-3-phosphate acyltransferase alpha (AGPAT1, Q99943); Diacylglycerol O-acyltransferase 1 (DGAT1, O75907); Phosphatidate phosphatase LPIN1 (LPIN1, Q14693)

Metabolites:
Coenzyme A; DG(22:0/20:0/0:0); Dihydroxyacetone phosphate; Docosanoyl-CoA; Eicosanoyl-CoA; Glycerol 3-phosphate; Hydrogen Ion; LPA(22:0/0:0); NAD; NADH; Nonadecanoyl-CoA; PA(22:0/20:0); Phosphate; TG(22:0/20:0/19:0); Water

References:
PMID 18238778, PMID 21873652, PMID 16214399, PMID 8944226, PMID 24549054, PMID 7772607, PMID 14702039, PMID 17974005

Pathway: De Novo Triacylglycerol Biosynthesis TG(22:0/20:0/19:0) (SMP0026480, PW027355)